# Cardiolipin Biosynthesis CL(16:1(9Z)/18:2(9Z,12Z)/20:4(5Z,8Z,11Z,14Z)/22:5(7Z,10Z,13Z,16Z,19Z)) (SMP0210348)

Organism: Homo sapiens
Category: Metabolic

## Summary
Cardiolipin (CL) is an important component of the inner mitochondrial membrane where it constitutes about 20% of the total lipid composition. It is essential for the optimal function of numerous enzymes that are involved in mitochondrial energy metabolism (Wikipedia). Cardiolipin biosynthesis occurs mainly in the mitochondria, but there also exists an alternative synthesis route for CDP-diacylglycerol that takes place in the endoplasmic reticulum. This second route may supplement this pathway. All membrane-localized enzymes are coloured dark green in the image. First, dihydroxyacetone phosphate (or glycerone phosphate) from glycolysis is used by the cytosolic enzyme glycerol-3-phosphate dehydrogenase [NAD(+)] to synthesize sn-glycerol 3-phosphate. Second, the mitochondrial outer membrane enzyme glycerol-3-phosphate acyltransferase esterifies an acyl-group to the sn-1 position of sn-glycerol 3-phosphate to form 1-acyl-sn-glycerol 3-phosphate (lysophosphatidic acid or LPA). Third, the enzyme 1-acyl-sn-glycerol-3-phosphate acyltransferase converts LPA into phosphatidic acid (PA or 1,2-diacyl-sn-glycerol 3-phosphate) by esterifying an acyl-group to the sn-2 position of the glycerol backbone. PA is then transferred to the inner mitochondrial membrane to continue cardiolipin synthesis. Fourth, magnesium-dependent phosphatidate cytidylyltransferase catalyzes the conversion of PA into CDP-diacylglycerol. Fifth, CDP-diacylglycerol--glycerol-3-phosphate 3-phosphatidyltransferase synthesizes phosphatidylglycerophosphate (PGP). Sixth, phosphatidylglycerophosphatase and protein-tyrosine phosphatase dephosphorylates PGP to form phosphatidylglycerol (PG). Last, cardiolipin synthase catalyzes the synthesis of cardiolipin by transferring a phosphatidyl group from a second CDP-diacylglycerol to PG. It requires a divalent metal cation cofactor.

## Proteins
Glycerol-3-phosphate dehydrogenase [NAD(+)], cytoplasmic (GPD1, P21695); 1-Acyl-sn-glycerol-3-phosphate acyltransferase epsilon (AGPAT5, Q9NUQ2); Phosphatidate cytidylyltransferase 2 (CDS2, O95674); CDP-diacylglycerol--glycerol-3-phosphate 3-phosphatidyltransferase, mitochondrial (PGS1, Q32NB8); Phosphatidylglycerophosphatase and protein-tyrosine phosphatase 1 (PTPMT1, Q8WUK0); Cardiolipin synthase (CRLS1, Q9UJA2); Glycerol-3-phosphate acyltransferase

## Genes in the diagram
GPAM

## Metabolites
CDP-DG(16:1(9Z)/18:2(9Z,12Z)); CDP-DG(20:4(5Z,8Z,11Z,14Z)/22:5(7Z,10Z,13Z,16Z,19Z)); Coenzyme A; Cytidine monophosphate; Cytidine triphosphate; Dihydroxyacetone phosphate; Glycerol 3-phosphate; Hydrogen Ion; Linoleoyl-CoA; LysoPA(16:1(9Z)/0:0); NAD; NADH; PA(16:1(9Z)/18:2(9Z,12Z)); PG(16:0/16:0); PGP(16:1(9Z)/18:2(9Z,12Z)); Phosphate; Pyrophosphate; Water

## Reactions among these elements
1. Dihydroxyacetone phosphate + NADH => Glycerol 3-phosphate + NAD; enzyme: Glycerol-3-phosphate dehydrogenase [NAD(+)], cytoplasmic (GPD1)
2. LysoPA(16:1(9Z)/0:0) + Linoleoyl-CoA => PA(16:1(9Z)/18:2(9Z,12Z)) + Coenzyme A; enzyme: 1-Acyl-sn-glycerol-3-phosphate acyltransferase epsilon (AGPAT5)
3. Cytidine triphosphate + PA(16:1(9Z)/18:2(9Z,12Z)) => Pyrophosphate + CDP-DG(16:1(9Z)/18:2(9Z,12Z)); enzyme: Phosphatidate cytidylyltransferase 2 (CDS2)
4. CDP-DG(16:1(9Z)/18:2(9Z,12Z)) + Glycerol 3-phosphate => PGP(16:1(9Z)/18:2(9Z,12Z)) + Cytidine monophosphate; enzyme: CDP-diacylglycerol--glycerol-3-phosphate 3-phosphatidyltransferase, mitochondrial (PGS1)

## References
PMID 16678169, PMID 21173190, PMID 22409430, PMID 18238778, PMID 24549054, PMID 7772607, PMID 14702039, PMID 17974005